One subsystem of 1950234.0 (lanl/friendlyNets), a genome-scale metabolic model of Caryophanales bacterium UBA1106: 4 reactions and 1 gene.
The model file names no subsystems; reactions are grouped by the subsystem or pathway that their identifiers have in BiGG, VMH, KEGG or MetaCyc, so a group may be only a fragment of its pathway.

1. N-Succinyl-LL-2,6-diaminoheptanedioate amidohydrolase, EC 3.5.1.18
   N-Succinyl-L-2,6-diaminopimelate + H2O <-> Succinate + LL-2,6-Diaminopimelate  (cytosol)
   Genes: MCI7213835.1

2. rxn03012, EC 3.5.99.-
   L-2-Amino-6-oxopimelate -> tetrahydrodipicolinate + H2O + H+  (cytosol)

3. UDP-N-acetylmuramoyl-L-alanyl-D-glutamate:(L)-meso-2,6-diaminoheptanedioate gamma-ligase (ADP-forming), EC 6.3.2.13
   meso-2,6-Diaminopimelate + UDP-N-acetylmuramoyl-L-alanyl-D-glutamate + ATP -> UDP-N-acetylmuramoyl-L-alanyl-D-gamma-glutamyl-meso-2-6-diaminopimelate + ADP + Phosphate + H+  (cytosol)

4. UDP-N-acetylmuramoyl-L-alanyl-D-glutamyl-meso-2,6-diaminoheptanedioate:D-alanyl-D-alanine ligase(ADP-forming), EC 6.3.2.10, 6.3.2.15
   ATP + Ala-Ala + UDP-N-acetylmuramoyl-L-alanyl-D-gamma-glutamyl-meso-2-6-diaminopimelate -> ADP + Phosphate + H+ + UDP-N-acetylmuramoyl-L-alanyl-D-glutamyl-6-carboxy-L-lysyl-D-alanyl- D-alanine  (cytosol)

Subsystem: Lysine biosynthesis